One subsystem of Path2Models BMID000000142506, a genome-scale metabolic model of Neisseria meningitidis serogroup B (strain G2136): 7 reactions and 11 genes.
The model assigns no subsystems; reactions are grouped by the KEGG pathway of their KEGG reaction, so a group may be only a fragment of its pathway. Arrows are two-way because the pipeline did not curate directions.

1. ATP:D-glucose 6-phosphotransferase, EC 2.7.1.1, 2.7.1.2
   H(+) + beta-D-glucose 6-phosphate(2-) + ADP ⇌ ATP + D-glucopyranose  (intracellular)
   Genes: NMBG2136_1288

2. 1D-myo-Inositol 3-phosphate phosphohydrolase, EC 3.1.3.25
   H2O + 1D-myo-inositol 3-phosphate(2-) ⇌ myo-inositol + phosphate  (intracellular)
   Genes: NMBG2136_1247 or NMBG2136_1814

3. dTDP-6-deoxy-L-talose:NADP+ 4-oxidoreductase, EC 1.1.1.133, 1.1.1.134
   H(+) + dTDP-4-dehydro-6-deoxy-L-mannose(2-) + NADPH ⇌ NADP(+) + dTDP-6-deoxy-beta-L-mannose  (intracellular)
   Genes: NMBG2136_0707

4. dTDP-4-dehydro-6-deoxy-D-glucose 3,5-epimerase, EC 5.1.3.13
   dTDP-4-dehydro-6-deoxy-L-mannose(2-) ⇌ dTDP-4-dehydro-6-deoxy-alpha-D-glucose  (intracellular)
   Genes: NMBG2136_0062 or NMBG2136_0082

5. dTDPglucose 4,6-hydro-lyase, EC 4.2.1.46
   H2O + dTDP-4-dehydro-6-deoxy-alpha-D-glucose ⇌ dTDP-alpha-D-glucose  (intracellular)
   Genes: NMBG2136_0064 or NMBG2136_0080

6. dTTP:alpha-D-glucose-1-phosphate thymidylyltransferase, EC 2.7.7.24, 2.7.7.33
   H(+) + diphosphate(3-) + dTDP-alpha-D-glucose ⇌ H(+) + dTTP(3-) + alpha-D-glucose 1-phosphate(2-)  (intracellular)
   Genes: NMBG2136_0063 or NMBG2136_0081

7. alpha-D-Glucose 1-phosphate 1,6-phosphomutase, EC 5.4.2.2, 5.4.2.5
   beta-D-glucose 6-phosphate(2-) ⇌ alpha-D-glucose 1-phosphate(2-)  (intracellular)
   Genes: NMBG2136_0740

Genes: NMBG2136_1288, NMBG2136_1247, NMBG2136_1814, NMBG2136_0707, NMBG2136_0062, NMBG2136_0082, NMBG2136_0064, NMBG2136_0080, NMBG2136_0063, NMBG2136_0081, NMBG2136_0740

Subsystem: Streptomycin biosynthesis